# Galactose metabolism - Halomonas sp. BDJS001
KEGG pathway habd00052
Organism: Halomonas sp. BDJS001 (Prokaryotes > Bacteria > other Gammaproteobacteria > Halomonas)
Derived from the reference map by orthology, which does not show that the pathway is active here.
Class: Metabolism > Carbohydrate metabolism

Galactonate degradation, De Ley-Doudoroff pathway, galactonate => glycerate-3P (module M00552, complete in this genome)
Step 1: D-Galactonate => 2-Dehydro-3-deoxy-D-galactonate. D-Galactonate <=> 2-Dehydro-3-deoxy-D-galactonate + H2O (R03033, EC 4.2.1.6). Catalysed by galactonate dehydratase: dgoD (OM794_13090).
Step 2: 2-Dehydro-3-deoxy-D-galactonate => 2-Dehydro-3-deoxy-6-phospho-D-galactonate. ATP + 2-Dehydro-3-deoxy-D-galactonate <=> ADP + 2-Dehydro-3-deoxy-6-phospho-D-galactonate (R03387, EC 2.7.1.58). Catalysed by 2-dehydro-3-deoxygalactonokinase: OM794_13095.
Step 3: 2-Dehydro-3-deoxy-6-phospho-D-galactonate => D-Glyceraldehyde 3-phosphate. 2-Dehydro-3-deoxy-6-phospho-D-galactonate <=> Pyruvate + D-Glyceraldehyde 3-phosphate (R01064, EC 4.1.2.21). Catalysed by 2-dehydro-3-deoxyphosphogalactonate aldolase: OM794_13100.
Step 4: D-Glyceraldehyde 3-phosphate => 3-Phospho-D-glyceroyl phosphate. D-Glyceraldehyde 3-phosphate + Orthophosphate + NAD+ <=> 3-Phospho-D-glyceroyl phosphate + NADH + H+ (R01061, EC 1.2.1.12). Catalysed by glyceraldehyde 3-phosphate dehydrogenase (phosphorylating): OM794_12430, gap (OM794_13230).
Step 5: 3-Phospho-D-glyceroyl phosphate => 3-Phospho-D-glycerate. ATP + 3-Phospho-D-glycerate <=> ADP + 3-Phospho-D-glyceroyl phosphate (R01512, EC 2.7.2.3). Catalysed by phosphoglycerate kinase: OM794_02120.

Further reactions
D-Galactose <=> alpha-D-Galactose (R10619, EC 5.1.3.3). Catalysed by aldose 1-epimerase: OM794_18370.
D-Tagatose 6-phosphate <=> D-Tagatose 1,6-bisphosphate. D-Tagatose 6-phosphate + ATP <=> D-Tagatose 1,6-bisphosphate + ADP (R03236, EC 2.7.1.11). Catalysed by ATP-dependent phosphofructokinase / diphosphate-dependent phosphofructokinase: OM794_09665.
D-Galactose => D-Galactono-1,4-lactone. D-Galactose + NAD+ <=> D-Galactono-1,4-lactone + NADH + H+ (R01094, EC 1.1.1.48). Catalysed by D-galactose 1-dehydrogenase: OM794_18460.
D-Galactose => D-Galactono-1,4-lactone. D-Galactose + NADP+ <=> D-Galactono-1,4-lactone + NADPH + H+ (R01097, EC 1.1.1.48). Catalysed by D-galactose 1-dehydrogenase: OM794_18460.
alpha-D-Glucose <=> alpha-D-Glucose 6-phosphate. ATP + alpha-D-Glucose <=> ADP + alpha-D-Glucose 6-phosphate (R01786, EC 2.7.1.2). Catalysed by glucokinase: glk (OM794_13070).
Sucrose => D-Glucose + D-Fructose. Sucrose + H2O <=> D-Fructose + D-Glucose (R00801, EC 3.2.1.20). Catalysed by alpha-glucosidase: OM794_04710, OM794_13215.
D-Glucose 1-phosphate <=> UDP-glucose. UTP + D-Glucose 1-phosphate <=> Diphosphate + UDP-glucose (R00289, EC 2.7.7.9). Catalysed by UTP--glucose-1-phosphate uridylyltransferase: galU (OM794_10885).
D-Glucose 1-phosphate <=> alpha-D-Glucose 6-phosphate (R00959, EC 5.4.2.2). Catalysed by phosphoglucomutase: pgm (OM794_07255); phosphomannomutase / phosphoglucomutase: OM794_02585.

Modules complete in this genome
Galactonate degradation, De Ley-Doudoroff pathway, galactonate => glycerate-3P (M00552)
